One subsystem of metaCyc (sthiele/pyasp), a genome-scale metabolic model of an organism or community that the file does not name: 9 reactions.
The model file names no subsystems; reactions are grouped by the subsystem or pathway that their identifiers have in BiGG, VMH, KEGG or MetaCyc, so a group may be only a fragment of its pathway.

1. Geissoschizine:NADP+ 4,21-oxidoreductase
   NADP+: C21H25N7O17P3 + geissoschizine: C21H24N2O3 <-> NADPH: C21H26N7O17P3 + 4,21-dehydrogeissoschizine: C21H23N2O3  (CCO-CYTOSOL)

2. RXN-8223
   strictosidine-aglycone: C21H25N2O4 <-> 4,21-dehydrogeissoschizine: C21H23N2O3  (CCO-CYTOSOL)

3. Raucaffricine beta-D-glucohydrolase
   H2O: H2O + raucaffricine: C27H32N2O8 <-> beta-D-glucose: C6H12O6 + vomilenine: C21H22N2O3  (CCO-CYTOSOL)

4. RXN-8219
   acetylnorajmaline: C21H26N2O3 <-> acetylajmaline: C22H29N2O3  (CCO-CYTOSOL)

5. RXN-8222
   acetylajmaline: C22H29N2O3 <-> ajmaline: C20H27N2O2  (CCO-CYTOSOL)

6. RXN-8221
   norajmaline: C19H24N2O2 <-> ajmaline: C20H27N2O2  (CCO-CYTOSOL)

7. 17-O-acetylnorajmaline O-acetylhydrolase
   acetylnorajmaline: C21H26N2O3 <-> norajmaline: C19H24N2O2  (CCO-CYTOSOL)

8. rxn04062
   geissoschizine: C21H24N2O3 <-> 2 H+: H + polyneuridine aldehyde: C21H22N2O3  (CCO-CYTOSOL)

9. rxn04059
   16-epivellosimine: C19H20N2O <-> vellosimine: C19H20N2O  (CCO-CYTOSOL)

Subsystem: ajmaline and sarpagine biosynthesis